One subsystem of 1196179.3 (emmamglass/PATHGENN), a genome-scale metabolic model of Listeria monocytogenes serotype 1/2a str. 99-6370: 19 reactions and 29 genes.
The model file names no subsystems; reactions are grouped by the subsystem or pathway that their identifiers have in BiGG, VMH, KEGG or MetaCyc, so a group may be only a fragment of its pathway.
Identifiers like lmn:LM5578_1725 are KEGG genes, often of other species, which seem to stand in for this genome's matching genes.

- H2O + NAD + L-Alanine ⇌ NADH + NH3 + Pyruvate + H+ in the cytosol. L-Alanine:NAD+ oxidoreductase (deaminating) (EC 1.4.1.1), encoded by lmn:LM5578_1725.
- 2-Oxoglutarate + L-Alanine ⇌ Pyruvate + L-Glutamate in the cytosol. ALT (EC 2.6.1.2), encoded by lrn:CMV25_06685.
- H2O + NADP + L-Glutamate ⇌ NADPH + NH3 + 2-Oxoglutarate + H+ in the cytosol. Glutamate Dehydrogenase 2 (EC 1.4.1.3, 1.4.1.4), encoded by mbj:KQ51_01037 or lmo:lmo0560 or lmn:LM5578_1933 or lmn:LM5578_1934.
- 2-Oxoglutarate + L-Aspartate ⇌ Oxaloacetate + L-Glutamate in the cytosol. 2-oxoglutarate-glutamate aminotransferase (EC 2.6.1.1), encoded by pfu:PF0522 or lmn:LM5578_2098.
- L-Glutamate + H+ → GABA + CO2 in the cytosol. GLUDC (EC 4.1.1.15), encoded by lmn:LM5578_2629 or lmn:LM5578_2562 or lmn:LM5578_0480.
- ATP + NH3 + L-Glutamate → ADP + Phosphate + L-Glutamine + H+ in the cytosol. Glutamate-Ammonia Ligase (EC 6.3.1.2), encoded by lmo:lmo1299.
- H2O + L-Glutamine → NH3 + L-Glutamate in the cytosol. GLUN (EC 3.5.1.2, 3.5.1.38, 6.3.5.4), encoded by haxi:HAALTHF_04080n or lmo:lmo1836 or lmo:lmo1835.
- L-Glutamine + D-fructose-6-phosphate ⇌ L-Glutamate + D-Glucosamine phosphate in the cytosol. Glucosamine--Fructose-6-Phosphate Aminotransferase (Isomerizing) (EC 2.6.1.16), encoded by lmn:LM5578_0806 or pseg:D3H65_15160 or aar:Acear_2105.
- NADP + 2 L-Glutamate ⇌ NADPH + 2-Oxoglutarate + L-Glutamine + H+ in the cytosol. GOGAT (EC 1.4.1.13), encoded by lmn:LM5578_1933 or lmn:LM5578_1934.
- 2-Oxoglutaramate + H2O ⇌ NH3 + 2-Oxoglutarate in the cytosol. 2-Oxoglutaramate amidohydrolase (EC 3.5.1.-, 3.5.1.111, 3.5.1.3), encoded by cthm:CFE_0449 or lmn:LM5578_0327.
- L-Aspartate + H2O + ATP + L-Glutamine → L-Asparagine + PPi + AMP + L-Glutamate + 2 H+ in the cytosol. AS (EC 6.3.5.4), encoded by lmo:lmo1663.
- H2O + L-Asparagine → NH3 + L-Aspartate in the cytosol. ASNN (EC 3.5.1.1, 3.5.1.38), encoded by lec:LGMK_02530 or lmo:lmo1940.
- L-Aspartate ⇌ NH3 + Fumarate in the cytosol. L-Aspartate ammonia-lyase (EC 3.5.1.38, 4.3.1.1), encoded by nev:NTE_00759.
- L-Argininosuccinate ⇌ L-Arginine + Fumarate in the cytosol. 2-(Nomega-L-arginino)succinate arginine-lyase (fumarate-forming) (EC 4.3.2.1), encoded by cbol:CGC65_22565 or lmn:LM5578_2293.
- H2O + O2 + L-Aspartate → NH3 + H2O2 + Oxaloacetate in the cytosol. L-ASPARTATE-OXIDASE-RXN (EC 1.4.3.16, 1.4.3.2), encoded by lmn:LM5578_2225.
- 2-Oxosuccinamate + H2O ⇌ NH3 + Oxaloacetate in the cytosol. 2-Oxosuccinamate amidohydrolase (EC 3.5.1.-, 3.5.1.3), encoded by cthm:CFE_0449 or lmn:LM5578_0327.
- ATP + L-Aspartate + Citrulline → PPi + AMP + 2 H+ + L-Argininosuccinate in the cytosol. ARGSS (EC 6.3.4.5), encoded by lmn:LM5578_2292.
- 4-Oxobutanoate + H2O + NADP ⇌ NADPH + Succinate + 2 H+ in the cytosol. Succinate-Semialdehyde Dehydrogenase (Nad(P)+) (EC 1.2.1.16, 1.2.1.79), encoded by lmo:lmo0913.
- H2O + NAD + 4-Oxobutanoate ⇌ NADH + Succinate + 2 H+ in the cytosol. Succinate-semialdehyde dehydrogenase (EC 1.2.1.16, 1.2.1.24), encoded by lmo:lmo0913.

Genes: mbj:KQ51_01037, lmo:lmo0560, lmn:LM5578_1933, lmn:LM5578_1934, haxi:HAALTHF_04080n, lmo:lmo1836, lmo:lmo1835, lmo:lmo1663, pfu:PF0522, lmn:LM5578_2098, lmn:LM5578_2629, lmn:LM5578_2562, lmn:LM5578_0480, lmn:LM5578_1725, cbol:CGC65_22565, lmn:LM5578_2293, cthm:CFE_0449, lmn:LM5578_0327, nev:NTE_00759, lmo:lmo1299, lmn:LM5578_0806, pseg:D3H65_15160, aar:Acear_2105, lmn:LM5578_2225, lmo:lmo0913, lmn:LM5578_2292, lec:LGMK_02530, lmo:lmo1940, lrn:CMV25_06685

Subsystem: Alanine, aspartate and glutamate metabolism